One subsystem of AGORA2 Escherichia coli KTE121, a genome-scale metabolic model of Escherichia coli KTE121, version 2.01: 1157 reactions (part 5 of 6).

- proton [periplasm] + Mn2+ [periplasm] → proton [cytosol] + Mn2+ [cytosol]. manganese transport in via proton symport, periplasmatic, no gene assigned.
- D-Mannitol [extracellular space] ⇌ D-Mannitol [periplasm]. D-Mannitol diffusion extracellular to periplasm, no gene assigned.
- D-Mannitol [periplasm] + Phosphoenolpyruvate [cytosol] → D-Mannitol 1-phosphate [cytosol] + Pyruvate [cytosol]. mannitol transport via PEP:Pyr PTS, periplasmatic, no gene assigned.
- 3-(n-Morpholino)Propanesulfonic Acid [extracellular space] ⇌ 3-(n-Morpholino)Propanesulfonic Acid [periplasm]. 3-(n-Morpholino)Propanesulfonic Acid diffusion extracellular to periplasm, no gene assigned.
- ATP [cytosol] + Water [cytosol] + 3-(n-Morpholino)Propanesulfonic Acid [periplasm] → ADP [cytosol] + proton [cytosol] + 3-(n-Morpholino)Propanesulfonic Acid [cytosol] + hydrogenphosphate [cytosol]. MOPS transport via ABC system, periplasmatic, no gene assigned.
- Menaquinone 7 [cytosol] → Menaquinone 7 [periplasm]. Menaquinone 7 secretion, periplasmatic, no gene assigned.
- Menaquinone 7 [extracellular space] ⇌ Menaquinone 7 [periplasm]. Menaquinone 7 diffusion extracellular to periplasm, no gene assigned.
- Morphine 3-Glucuronide [extracellular space] ⇌ Morphine 3-Glucuronide [periplasm]. Morphine 3-Glucuronide diffusion extracellular to periplasm, no gene assigned.
- proton [periplasm] + Morphine 3-Glucuronide [periplasm] → proton [cytosol] + Morphine 3-Glucuronide [cytosol]. Glucuronate transport in via proton symport Morphine 3-Glucuronide, periplasmatic, no gene assigned.
- Morphine 6-Glucuronide [extracellular space] ⇌ Morphine 6-Glucuronide [periplasm]. Morphine 6-Glucuronide diffusion extracellular to periplasm, no gene assigned.
- proton [periplasm] + Morphine 6-Glucuronide [periplasm] → proton [cytosol] + Morphine 6-Glucuronide [cytosol]. Glucuronate transport in via proton symport Morphine 6-Glucuronide, periplasmatic, no gene assigned.
- Morphine [cytosol] → Morphine [periplasm]. beta-glucuronidase reaction product export Morphine, periplasmatic, no gene assigned.
- Morphine [extracellular space] ⇌ Morphine [periplasm]. Morphine diffusion extracellular to periplasm, no gene assigned.
- methanesulfonate [extracellular space] ⇌ methanesulfonate [periplasm]. methanesulfonate diffusion extracellular to periplasm, no gene assigned.
- ATP [cytosol] + Water [cytosol] + methanesulfonate [periplasm] → ADP [cytosol] + proton [cytosol] + methanesulfonate [cytosol] + hydrogenphosphate [cytosol]. methanesulfonate transport via ABC system (periplasm), periplasmatic, no gene assigned.
- 5-Methyltetrahydrofolate [cytosol] → 5-Methyltetrahydrofolate [periplasm]. Transport of Thf, Extracellular , periplasmatic, no gene assigned.
- Metronidazole Beta-D-Glucuronide [extracellular space] ⇌ Metronidazole Beta-D-Glucuronide [periplasm]. Metronidazole Beta-D-Glucuronide diffusion extracellular to periplasm, no gene assigned.
- proton [periplasm] + Metronidazole Beta-D-Glucuronide [periplasm] → proton [cytosol] + Metronidazole Beta-D-Glucuronide [cytosol]. Glucuronate transport in via proton symport Metronidazole Beta-D-Glucuronide, periplasmatic, no gene assigned.
- Metronidazole [cytosol] → Metronidazole [periplasm]. beta-glucuronidase reaction product export Metronidazole, periplasmatic, no gene assigned.
- Metronidazole [extracellular space] ⇌ Metronidazole [periplasm]. Metronidazole diffusion extracellular to periplasm, no gene assigned.
- Sodium [extracellular space] ⇌ Sodium [periplasm]. Sodium diffusion extracellular to periplasm, no gene assigned.
- proton [cytosol] + Nicotinate [cytosol] ⇌ proton [periplasm] + Nicotinate [periplasm]. Nicotinic acid transport by proton symport reversible, periplasmatic, no gene assigned.
- Nicotinate [extracellular space] ⇌ Nicotinate [periplasm]. Nicotinate diffusion extracellular to periplasm, no gene assigned.
- proton [periplasm] + Sodium [cytosol] ⇌ proton [cytosol] + Sodium [periplasm]. Sodium Proton Antiporter (H:Na Is 1:1), periplasmatic, no gene assigned.
- proton [cytosol] + Nicotinamide [cytosol] ⇌ proton [periplasm] + Nicotinamide [periplasm]. Nicotinamide transport by proton symport reversible, periplasmatic, no gene assigned.
- Nicotinamide [extracellular space] ⇌ Nicotinamide [periplasm]. Nicotinamide diffusion extracellular to periplasm, no gene assigned.
- Nitrosochloramphenicol [extracellular space] ⇌ Nitrosochloramphenicol [periplasm]. Nitrosochloramphenicol diffusion extracellular to periplasm, no gene assigned.
- Ammonium [periplasm] ⇌ Ammonium [cytosol]. Transport of Ammonium ion, periplasmatic, no gene assigned.
- Ammonium [extracellular space] ⇌ Ammonium [periplasm]. Ammonium diffusion extracellular to periplasm, no gene assigned.
- NMN [extracellular space] ⇌ NMN [periplasm]. NMN diffusion extracellular to periplasm, no gene assigned.
- NMN [periplasm] → NMN [cytosol]. NMN permease, periplasmatic, no gene assigned.
- Nitrite [extracellular space] ⇌ Nitrite [periplasm]. Nitrite diffusion extracellular to periplasm, no gene assigned.
- proton [periplasm] + Nitrite [periplasm] → proton [cytosol] + Nitrite [cytosol]. nitrite transport in via proton symport, irreversible, periplasmatic, no gene assigned.
- Nitrite [cytosol] + Nitrate [periplasm] → Nitrite [periplasm] + Nitrate [cytosol]. nitrate transport in via nitrite antiport, periplasmatic, no gene assigned.
- Nitrate [extracellular space] ⇌ Nitrate [periplasm]. Nitrate diffusion extracellular to periplasm, no gene assigned.
- ATP [cytosol] + Water [cytosol] + Nitrate [periplasm] → ADP [cytosol] + proton [cytosol] + Nitrate [cytosol] + hydrogenphosphate [cytosol]. nitrate transport via ABC system, periplasmatic (EC 3.6.3.26), no gene assigned.
- proton [periplasm] + Nitrate [periplasm] → proton [cytosol] + Nitrate [cytosol]. nitrate transport in via proton symport, periplasmatic, no gene assigned.
- Nisoldipine (M5) Glucuronide [extracellular space] ⇌ Nisoldipine (M5) Glucuronide [periplasm]. Nisoldipine (M5) Glucuronide diffusion extracellular to periplasm, no gene assigned.
- proton [periplasm] + Nisoldipine (M5) Glucuronide [periplasm] → proton [cytosol] + Nisoldipine (M5) Glucuronide [cytosol]. Glucuronate transport in via proton symport Nisoldipine (M5) Glucuronide, periplasmatic, no gene assigned.
- Nisoldipine (M5) [cytosol] → Nisoldipine (M5) [periplasm]. beta-glucuronidase reaction product export Nisoldipine (M5), periplasmatic, no gene assigned.
- Nisoldipine (M5) [extracellular space] ⇌ Nisoldipine (M5) [periplasm]. Nisoldipine (M5) diffusion extracellular to periplasm, no gene assigned.
- Norverapamil Glucuronide [extracellular space] ⇌ Norverapamil Glucuronide [periplasm]. Norverapamil Glucuronide diffusion extracellular to periplasm, no gene assigned.
- proton [periplasm] + Norverapamil Glucuronide [periplasm] → proton [cytosol] + Norverapamil Glucuronide [cytosol]. Glucuronate transport in via proton symport Norverapamil Glucuronide, periplasmatic, no gene assigned.
- Norverapamil [extracellular space] ⇌ Norverapamil [periplasm]. Norverapamil diffusion extracellular to periplasm, no gene assigned.
- Nitrazepam, Benzalin, Neozepam [extracellular space] ⇌ Nitrazepam, Benzalin, Neozepam [periplasm]. Nitrazepam, Benzalin, Neozepam diffusion extracellular to periplasm, no gene assigned.
- N-Hydroxylated Phenacetin Glucuronide [extracellular space] ⇌ N-Hydroxylated Phenacetin Glucuronide [periplasm]. N-Hydroxylated Phenacetin Glucuronide diffusion extracellular to periplasm, no gene assigned.
- N-Hydroxylated Phenacetin Glucuronide [periplasm] + proton [periplasm] → N-Hydroxylated Phenacetin Glucuronide [cytosol] + proton [cytosol]. Glucuronate transport in via proton symport N-Hydroxylated Phenacetin Glucuronide, periplasmatic, no gene assigned.
- N-Hydroxylated Phenacetin [cytosol] → N-Hydroxylated Phenacetin [periplasm]. beta-glucuronidase reaction product export N-Hydroxylated Phenacetin, periplasmatic, no gene assigned.
- N-Hydroxylated Phenacetin [extracellular space] ⇌ N-Hydroxylated Phenacetin [periplasm]. N-Hydroxylated Phenacetin diffusion extracellular to periplasm, no gene assigned.
- O2 [periplasm] → O2 [cytosol]. O2 transport in via diffusion, periplasmatic, no gene assigned.
- O2 [extracellular space] ⇌ O2 [periplasm]. O2 diffusion extracellular to periplasm, no gene assigned.
- octadecanoate (n-C18:0) [extracellular space] ⇌ octadecanoate (n-C18:0) [periplasm]. octadecanoate (n-C18:0) diffusion extracellular to periplasm, no gene assigned.
- proton [periplasm] + octadecanoate (n-C18:0) [periplasm] → proton [cytosol] + octadecanoate (n-C18:0) [cytosol]. Octadecanoate transport via proton symport, periplasmatic, no gene assigned.
- O-Desmethylepigalantamine Glucuronide [extracellular space] ⇌ O-Desmethylepigalantamine Glucuronide [periplasm]. O-Desmethylepigalantamine Glucuronide diffusion extracellular to periplasm, no gene assigned.
- proton [periplasm] + O-Desmethylepigalantamine Glucuronide [periplasm] → proton [cytosol] + O-Desmethylepigalantamine Glucuronide [cytosol]. Glucuronate transport in via proton symport O-Desmethylepigalantamine Glucuronide, periplasmatic, no gene assigned.
- O-Desmethylepigalantamine [cytosol] → O-Desmethylepigalantamine [periplasm]. beta-glucuronidase reaction product export O-Desmethylepigalantamine, periplasmatic, no gene assigned.
- O-Desmethylepigalantamine [extracellular space] ⇌ O-Desmethylepigalantamine [periplasm]. O-Desmethylepigalantamine diffusion extracellular to periplasm, no gene assigned.
- O-Desmethylgalantamine Glucuronide [extracellular space] ⇌ O-Desmethylgalantamine Glucuronide [periplasm]. O-Desmethylgalantamine Glucuronide diffusion extracellular to periplasm, no gene assigned.
- proton [periplasm] + O-Desmethylgalantamine Glucuronide [periplasm] → proton [cytosol] + O-Desmethylgalantamine Glucuronide [cytosol]. Glucuronate transport in via proton symport O-Desmethylgalantamine Glucuronide, periplasmatic, no gene assigned.
- O-Desmethylgalantamine [cytosol] → O-Desmethylgalantamine [periplasm]. beta-glucuronidase reaction product export O-Desmethylgalantamine, periplasmatic, no gene assigned.
- O-Desmethylgalantamine [extracellular space] ⇌ O-Desmethylgalantamine [periplasm]. O-Desmethylgalantamine diffusion extracellular to periplasm, no gene assigned.
- Etravarine Monohydroxylated Glucuronide (M7) [extracellular space] ⇌ Etravarine Monohydroxylated Glucuronide (M7) [periplasm]. Etravarine Monohydroxylated Glucuronide (M7) diffusion extracellular to periplasm, no gene assigned.
- proton [periplasm] + Etravarine Monohydroxylated Glucuronide (M7) [periplasm] → proton [cytosol] + Etravarine Monohydroxylated Glucuronide (M7) [cytosol]. Glucuronate transport in via proton symport Etravarine Monohydroxylated Glucuronide (M7), periplasmatic, no gene assigned.
- Etravarine Monohydroxylated (M1, M2, M3) [cytosol] → Etravarine Monohydroxylated (M1, M2, M3) [periplasm]. beta-glucuronidase reaction product export Etravarine Monohydroxylated (M1  M2  M3), periplasmatic, no gene assigned.
- Etravarine Monohydroxylated (M1, M2, M3) [extracellular space] ⇌ Etravarine Monohydroxylated (M1, M2, M3) [periplasm]. Etravarine Monohydroxylated (M1, M2, M3) diffusion extracellular to periplasm, no gene assigned.
- Phenobarbital O-Glucuronide [extracellular space] ⇌ Phenobarbital O-Glucuronide [periplasm]. Phenobarbital O-Glucuronide diffusion extracellular to periplasm, no gene assigned.
- proton [periplasm] + Phenobarbital O-Glucuronide [periplasm] → proton [cytosol] + Phenobarbital O-Glucuronide [cytosol]. Glucuronate transport in via proton symport Phenobarbital O-Glucuronide, periplasmatic, no gene assigned.
- P-Hydroxyphenobarbital [cytosol] → P-Hydroxyphenobarbital [periplasm]. beta-glucuronidase reaction product export P-Hydroxyphenobarbital, periplasmatic, no gene assigned.
- P-Hydroxyphenobarbital [extracellular space] ⇌ P-Hydroxyphenobarbital [periplasm]. P-Hydroxyphenobarbital diffusion extracellular to periplasm, no gene assigned.
- oxalate(2-) [cytosol] → oxalate(2-) [periplasm]. Oxalate secretion by diffusion, periplasmatic, no gene assigned.
- oxalate(2-) [extracellular space] ⇌ oxalate(2-) [periplasm]. oxalate(2-) diffusion extracellular to periplasm, no gene assigned.
- phenylacetate [extracellular space] ⇌ phenylacetate [periplasm]. phenylacetate diffusion extracellular to periplasm, no gene assigned.
- proton [periplasm] + phenylacetate [periplasm] ⇌ proton [cytosol] + phenylacetate [cytosol]. phenylacetate transport in via proton symporter, periplasmatic, no gene assigned.
- Lead [extracellular space] ⇌ Lead [periplasm]. Lead diffusion extracellular to periplasm, no gene assigned.
- ATP [cytosol] + Water [cytosol] + Lead [cytosol] → ADP [cytosol] + proton [cytosol] + Lead [periplasm] + hydrogenphosphate [cytosol]. Lead (Pb+2) ABC transporter, periplasmatic, no gene assigned.
- p-Cresol [extracellular space] ⇌ p-Cresol [periplasm]. p-Cresol diffusion extracellular to periplasm, no gene assigned.
- proton [periplasm] + p-Cresol [periplasm] ⇌ proton [cytosol] + p-Cresol [cytosol]. p-cresol transport via proton symport, periplasmatic, no gene assigned.
- Protoheme [extracellular space] ⇌ Protoheme [periplasm]. Protoheme diffusion extracellular to periplasm, no gene assigned.
- ATP [cytosol] + Water [cytosol] + Protoheme [periplasm] → ADP [cytosol] + proton [cytosol] + Protoheme [cytosol] + hydrogenphosphate [cytosol]. Heme transport via ABC system, periplasmatic, no gene assigned.
- L-phenylalanine [extracellular space] ⇌ L-phenylalanine [periplasm]. L-phenylalanine diffusion extracellular to periplasm, no gene assigned.
- proton [periplasm] + L-phenylalanine [periplasm] → proton [cytosol] + L-phenylalanine [cytosol]. L-phenylalanine transport via proton symport, periplasmatic, no gene assigned.
- L-phenylalanine [periplasm] ⇌ L-phenylalanine [cytosol]. Transport of L-Phenylalanine  via Diffusion, periplasmatic, no gene assigned.
- 3-(3-Hydroxyphenyl)Propionate Glucuronide [extracellular space] ⇌ 3-(3-Hydroxyphenyl)Propionate Glucuronide [periplasm]. 3-(3-Hydroxyphenyl)Propionate Glucuronide diffusion extracellular to periplasm, no gene assigned.
- proton [periplasm] + 3-(3-Hydroxyphenyl)Propionate Glucuronide [periplasm] → proton [cytosol] + 3-(3-Hydroxyphenyl)Propionate Glucuronide [cytosol]. Glucuronate transport in via proton symport 3-(3-Hydroxyphenyl)Propionate Glucuronide, periplasmatic, no gene assigned.
- p-hydroxyphenylpropionic acid [cytosol] → p-hydroxyphenylpropionic acid [periplasm]. beta-glucuronidase reaction product export 3-(3-hydroxyphenyl)propionate, periplasmatic, no gene assigned.
- p-hydroxyphenylpropionic acid [extracellular space] ⇌ p-hydroxyphenylpropionic acid [periplasm]. p-hydroxyphenylpropionic acid diffusion extracellular to periplasm, no gene assigned.
- Phenacetin Glucuronide [extracellular space] ⇌ Phenacetin Glucuronide [periplasm]. Phenacetin Glucuronide diffusion extracellular to periplasm, no gene assigned.
- proton [periplasm] + Phenacetin Glucuronide [periplasm] → proton [cytosol] + Phenacetin Glucuronide [cytosol]. Glucuronate transport in via proton symport Phenacetin Glucuronide, periplasmatic, no gene assigned.
- Pimelate [extracellular space] ⇌ Pimelate [periplasm]. Pimelate diffusion extracellular to periplasm, no gene assigned.
- Pimelate [periplasm] ⇌ Pimelate [cytosol]. pimelate transport via diffusion, reversible, periplasmatic, no gene assigned.
- ATP [cytosol] + Water [cytosol] + hydrogenphosphate [periplasm] → ADP [cytosol] + proton [cytosol] + 2 hydrogenphosphate [cytosol]. phosphate transport via ABC system, periplasmatic, no gene assigned.
- proton [periplasm] + hydrogenphosphate [periplasm] → proton [cytosol] + hydrogenphosphate [cytosol]. PIt6b irreversible, periplasmatic, no gene assigned.
- 3 Sodium [periplasm] + hydrogenphosphate [periplasm] → 3 Sodium [cytosol] + hydrogenphosphate [cytosol]. PIt7ir, periplasmatic, no gene assigned.
- hydrogenphosphate [extracellular space] ⇌ hydrogenphosphate [periplasm]. hydrogenphosphate diffusion extracellular to periplasm, no gene assigned.
- (R)-Pantothenate [extracellular space] ⇌ (R)-Pantothenate [periplasm]. (R)-Pantothenate diffusion extracellular to periplasm, no gene assigned.
- Sodium [periplasm] + (R)-Pantothenate [periplasm] → Sodium [cytosol] + (R)-Pantothenate [cytosol]. Pantothenate sodium symporter, periplasmatic, no gene assigned.
- proton [cytosol] + Propionate [cytosol] ⇌ proton [periplasm] + Propionate [periplasm]. Propionate transport via proton symport reversible, periplasmatic, no gene assigned.
- Propionate [extracellular space] ⇌ Propionate [periplasm]. propionate diffusion extracellular to periplasm, no gene assigned.
- Diphosphate [cytosol] → Diphosphate [periplasm]. Diphosphate exporter, periplasmatic, no gene assigned.
- Diphosphate [extracellular space] ⇌ Diphosphate [periplasm]. Diphosphate diffusion extracellular to periplasm, no gene assigned.
- Phenylpropanoate [extracellular space] ⇌ Phenylpropanoate [periplasm]. Phenylpropanoate diffusion extracellular to periplasm, no gene assigned.
- proton [periplasm] + Phenylpropanoate [periplasm] ⇌ proton [cytosol] + Phenylpropanoate [cytosol]. 3-phenylpropionate transport via proton symport, reversible, periplasmatic, no gene assigned.
- Probenecid Acyl Beta-D-Glucuronide [extracellular space] ⇌ Probenecid Acyl Beta-D-Glucuronide [periplasm]. Probenecid Acyl Beta-D-Glucuronide diffusion extracellular to periplasm, no gene assigned.
- proton [periplasm] + Probenecid Acyl Beta-D-Glucuronide [periplasm] → proton [cytosol] + Probenecid Acyl Beta-D-Glucuronide [cytosol]. Glucuronate transport in via proton symport Probenecid Acyl Beta-D-Glucuronide, periplasmatic, no gene assigned.
- Probenecid [cytosol] → Probenecid [periplasm]. beta-glucuronidase reaction product export Probenecid, periplasmatic, no gene assigned.
- Probenecid [extracellular space] ⇌ Probenecid [periplasm]. Probenecid diffusion extracellular to periplasm, no gene assigned.
- Prontosil Glucuronide [extracellular space] ⇌ Prontosil Glucuronide [periplasm]. Prontosil Glucuronide diffusion extracellular to periplasm, no gene assigned.
- proton [periplasm] + Prontosil Glucuronide [periplasm] → proton [cytosol] + Prontosil Glucuronide [cytosol]. Glucuronate transport in via proton symport Prontosil Glucuronide, periplasmatic, no gene assigned.
- Prontosil [cytosol] → Prontosil [periplasm]. beta-glucuronidase reaction product export Prontosil, periplasmatic, no gene assigned.
- Prontosil [extracellular space] ⇌ Prontosil [periplasm]. Prontosil diffusion extracellular to periplasm, no gene assigned.
- Propranolol Glucuronide [extracellular space] ⇌ Propranolol Glucuronide [periplasm]. Propranolol Glucuronide diffusion extracellular to periplasm, no gene assigned.
- proton [periplasm] + Propranolol Glucuronide [periplasm] → proton [cytosol] + Propranolol Glucuronide [cytosol]. Glucuronate transport in via proton symport Propranolol Glucuronide, periplasmatic, no gene assigned.
- Propranolol [cytosol] → Propranolol [periplasm]. beta-glucuronidase reaction product export Propranolol, periplasmatic, no gene assigned.
- Propranolol [extracellular space] ⇌ Propranolol [periplasm]. Propranolol diffusion extracellular to periplasm, no gene assigned.
- L-proline [extracellular space] ⇌ L-proline [periplasm]. L-proline diffusion extracellular to periplasm, no gene assigned.
- L-proline [periplasm] ⇌ L-proline [cytosol]. Transport of Proline via Pat4, periplasmatic, no gene assigned.
- ATP [cytosol] + Water [cytosol] + L-proline [periplasm] → ADP [cytosol] + proton [cytosol] + hydrogenphosphate [cytosol] + L-proline [cytosol]. L-proline transport via ABC system, periplasmatic, no gene assigned.
- proton [periplasm] + L-proline [periplasm] → proton [cytosol] + L-proline [cytosol]. L proline transport in via proton symport, periplasmatic, no gene assigned.
- Sodium [periplasm] + L-proline [periplasm] → Sodium [cytosol] + L-proline [cytosol]. Na+/Proline-L Symporter, periplasmatic, no gene assigned.
- Paroxetine Mii Glucuronide [extracellular space] ⇌ Paroxetine Mii Glucuronide [periplasm]. Paroxetine Mii Glucuronide diffusion extracellular to periplasm, no gene assigned.
- proton [periplasm] + Paroxetine Mii Glucuronide [periplasm] → proton [cytosol] + Paroxetine Mii Glucuronide [cytosol]. Glucuronate transport in via proton symport Paroxetine Mii Glucuronide, periplasmatic, no gene assigned.
- Paroxetine Mii [cytosol] → Paroxetine Mii [periplasm]. beta-glucuronidase reaction product export Paroxetine Mii, periplasmatic, no gene assigned.
- Paroxetine Mii [extracellular space] ⇌ Paroxetine Mii [periplasm]. Paroxetine Mii diffusion extracellular to periplasm, no gene assigned.
- Paroxetine Mi Glucuronide [extracellular space] ⇌ Paroxetine Mi Glucuronide [periplasm]. Paroxetine Mi Glucuronide diffusion extracellular to periplasm, no gene assigned.
- proton [periplasm] + Paroxetine Mi Glucuronide [periplasm] → proton [cytosol] + Paroxetine Mi Glucuronide [cytosol]. Glucuronate transport in via proton symport Paroxetine Mi Glucuronide, periplasmatic, no gene assigned.
- Paroxetine Mi [cytosol] → Paroxetine Mi [periplasm]. beta-glucuronidase reaction product export Paroxetine Mi, periplasmatic, no gene assigned.
- Paroxetine Mi [extracellular space] ⇌ Paroxetine Mi [periplasm]. Paroxetine Mi diffusion extracellular to periplasm, no gene assigned.
- pitavastatin-glucuronide [extracellular space] ⇌ pitavastatin-glucuronide [periplasm]. pitavastatin-glucuronide diffusion extracellular to periplasm, no gene assigned.
- proton [periplasm] + pitavastatin-glucuronide [periplasm] → proton [cytosol] + pitavastatin-glucuronide [cytosol]. Glucuronate transport in via proton symport pitavastatin-glucuronide, periplasmatic, no gene assigned.
- pitavastatin [cytosol] → pitavastatin [periplasm]. beta-glucuronidase reaction product export pitavastatin, periplasmatic, no gene assigned.
- pitavastatin [extracellular space] ⇌ pitavastatin [periplasm]. pitavastatin diffusion extracellular to periplasm, no gene assigned.
- pravastatin glucuronide [extracellular space] ⇌ pravastatin glucuronide [periplasm]. pravastatin glucuronide diffusion extracellular to periplasm, no gene assigned.
- proton [periplasm] + pravastatin glucuronide [periplasm] → proton [cytosol] + pravastatin glucuronide [cytosol]. Glucuronate transport in via proton symport pravastatin glucuronide, periplasmatic, no gene assigned.
- pravastatin [cytosol] → pravastatin [periplasm]. beta-glucuronidase reaction product export pravastatin, periplasmatic, no gene assigned.
- pravastatin [extracellular space] ⇌ pravastatin [periplasm]. pravastatin diffusion extracellular to periplasm, no gene assigned.
- Pyridoxamine [extracellular space] ⇌ Pyridoxamine [periplasm]. Pyridoxamine diffusion extracellular to periplasm, no gene assigned.
- ATP [cytosol] + Water [cytosol] + Pyridoxamine [periplasm] → ADP [cytosol] + proton [cytosol] + hydrogenphosphate [cytosol] + Pyridoxamine [cytosol]. Pyridoxamine transport via ECF transporter, periplasmatic, no gene assigned.
- Pyridoxine [extracellular space] ⇌ Pyridoxine [periplasm]. Pyridoxine diffusion extracellular to periplasm, no gene assigned.
- ATP [cytosol] + Water [cytosol] + Pyridoxine [periplasm] → ADP [cytosol] + proton [cytosol] + hydrogenphosphate [cytosol] + Pyridoxine [cytosol]. Pyridoxine transport via ECF transporter, periplasmatic, no gene assigned.
- Pyridoxal [extracellular space] ⇌ Pyridoxal [periplasm]. Pyridoxal diffusion extracellular to periplasm, no gene assigned.
- ATP [cytosol] + Water [cytosol] + Pyridoxal [periplasm] → ADP [cytosol] + proton [cytosol] + hydrogenphosphate [cytosol] + Pyridoxal [cytosol]. Pyridoxal transport via ECF transporter, periplasmatic, no gene assigned.
- Lactam N-Glucuronide Of R406 [extracellular space] ⇌ Lactam N-Glucuronide Of R406 [periplasm]. Lactam N-Glucuronide Of R406 diffusion extracellular to periplasm, no gene assigned.
- proton [periplasm] + Lactam N-Glucuronide Of R406 [periplasm] → proton [cytosol] + Lactam N-Glucuronide Of R406 [cytosol]. Glucuronate transport in via proton symport Lactam N-Glucuronide Of R406, periplasmatic, no gene assigned.
- R406 [cytosol] → R406 [periplasm]. beta-glucuronidase reaction product export R406, periplasmatic, no gene assigned.
- R406 [extracellular space] ⇌ R406 [periplasm]. R406 diffusion extracellular to periplasm, no gene assigned.
- Glucuronide R529 [extracellular space] ⇌ Glucuronide R529 [periplasm]. Glucuronide R529 diffusion extracellular to periplasm, no gene assigned.
- proton [periplasm] + Glucuronide R529 [periplasm] → proton [cytosol] + Glucuronide R529 [cytosol]. Glucuronate transport in via proton symport Glucuronide R529, periplasmatic, no gene assigned.
- R529 [cytosol] → R529 [periplasm]. beta-glucuronidase reaction product export R529, periplasmatic, no gene assigned.
- R529 [extracellular space] ⇌ R529 [periplasm]. R529 diffusion extracellular to periplasm, no gene assigned.
- R788 (Fostamatinib) [extracellular space] ⇌ R788 (Fostamatinib) [periplasm]. R788 (Fostamatinib) diffusion extracellular to periplasm, no gene assigned.
- regorafenib-N-ß-glucuronide [extracellular space] ⇌ regorafenib-N-ß-glucuronide [periplasm]. regorafenib-N-?î?Ö-glucuronide diffusion extracellular to periplasm, no gene assigned.
- proton [periplasm] + regorafenib-N-ß-glucuronide [periplasm] → proton [cytosol] + regorafenib-N-ß-glucuronide [cytosol]. Glucuronate transport in via proton symport regorafenib-glucuronide, periplasmatic, no gene assigned.
- Regorafenib [cytosol] → Regorafenib [periplasm]. beta-glucuronidase reaction product export regorafenib, periplasmatic, no gene assigned.
- Regorafenib [extracellular space] ⇌ Regorafenib [periplasm]. Regorafenib diffusion extracellular to periplasm, no gene assigned.
- Repaglinide Acyl-Beta-D-Glucuronide [extracellular space] ⇌ Repaglinide Acyl-Beta-D-Glucuronide [periplasm]. Repaglinide Acyl-Beta-D-Glucuronide diffusion extracellular to periplasm, no gene assigned.
- proton [periplasm] + Repaglinide Acyl-Beta-D-Glucuronide [periplasm] → proton [cytosol] + Repaglinide Acyl-Beta-D-Glucuronide [cytosol]. Glucuronate transport in via proton symport Repaglinide Acyl-Beta-D-Glucuronide, periplasmatic, no gene assigned.
- Repaglinide [cytosol] → Repaglinide [periplasm]. beta-glucuronidase reaction product export Repaglinide, periplasmatic, no gene assigned.
- Repaglinide [extracellular space] ⇌ Repaglinide [periplasm]. Repaglinide diffusion extracellular to periplasm, no gene assigned.
- Riboflavin [extracellular space] ⇌ Riboflavin [periplasm]. Riboflavin diffusion extracellular to periplasm, no gene assigned.
- proton [periplasm] + Riboflavin [periplasm] ⇌ proton [cytosol] + Riboflavin [cytosol]. riboflavin transport in via proton symport reversible, periplasmatic, no gene assigned.
- D-ribose [extracellular space] ⇌ D-ribose [periplasm]. D-ribose diffusion extracellular to periplasm, no gene assigned.
- ATP [cytosol] + Water [cytosol] + D-ribose [periplasm] → ADP [cytosol] + proton [cytosol] + hydrogenphosphate [cytosol] + D-ribose [cytosol]. D-ribose transport via ABC system, periplasmatic (EC 3.6.3.17), no gene assigned.
- ATP [cytosol] + Water [cytosol] + D-ribose [cytosol] → ADP [cytosol] + proton [cytosol] + hydrogenphosphate [cytosol] + D-ribose [periplasm]. D-ribose transport out via ABC system, periplasmatic, no gene assigned.
- L-Rhamnose [extracellular space] ⇌ L-Rhamnose [periplasm]. L-Rhamnose diffusion extracellular to periplasm, no gene assigned.
- proton [periplasm] + L-Rhamnose [periplasm] ⇌ proton [cytosol] + L-Rhamnose [cytosol]. L-rhamnose transport via proton symport, periplasmatic, no gene assigned.
- SKF 104557 Carbamyl Glucuronide [extracellular space] ⇌ SKF 104557 Carbamyl Glucuronide [periplasm]. SKF 104557 Carbamyl Glucuronide diffusion extracellular to periplasm, no gene assigned.
- proton [periplasm] + SKF 104557 Carbamyl Glucuronide [periplasm] → proton [cytosol] + SKF 104557 Carbamyl Glucuronide [cytosol]. Glucuronate transport in via proton symport SKF 104557 Carbamyl Glucuronide, periplasmatic, no gene assigned.
- SKF 104557 (N-Despropyl Ropinirole) [cytosol] → SKF 104557 (N-Despropyl Ropinirole) [periplasm]. beta-glucuronidase reaction product export SKF 104557  (N-Despropyl Ropinirole), periplasmatic, no gene assigned.
- SKF 104557 (N-Despropyl Ropinirole) [extracellular space] ⇌ SKF 104557 (N-Despropyl Ropinirole) [periplasm]. SKF 104557  (N-Despropyl Ropinirole) diffusion extracellular to periplasm, no gene assigned.
- SKF 96990 Glucuronide [extracellular space] ⇌ SKF 96990 Glucuronide [periplasm]. SKF 96990 Glucuronide diffusion extracellular to periplasm, no gene assigned.
- proton [periplasm] + SKF 96990 Glucuronide [periplasm] → proton [cytosol] + SKF 96990 Glucuronide [cytosol]. Glucuronate transport in via proton symport SKF 96990 Glucuronide, periplasmatic, no gene assigned.
- SKF 96990 [cytosol] → SKF 96990 [periplasm]. beta-glucuronidase reaction product export SKF 96990, periplasmatic, no gene assigned.
- SKF 96990 [extracellular space] ⇌ SKF 96990 [periplasm]. SKF 96990 diffusion extracellular to periplasm, no gene assigned.
- SKF 89124 Glucuronide [extracellular space] ⇌ SKF 89124 Glucuronide [periplasm]. SKF 89124 Glucuronide diffusion extracellular to periplasm, no gene assigned.
- proton [periplasm] + SKF 89124 Glucuronide [periplasm] → proton [cytosol] + SKF 89124 Glucuronide [cytosol]. Glucuronate transport in via proton symport SKF 89124 Glucuronide, periplasmatic, no gene assigned.
- Hydroxy Ropinirole [cytosol] → Hydroxy Ropinirole [periplasm]. beta-glucuronidase reaction product export Hydroxy Ropinirole, periplasmatic, no gene assigned.
- Hydroxy Ropinirole [extracellular space] ⇌ Hydroxy Ropinirole [periplasm]. Hydroxy Ropinirole diffusion extracellular to periplasm, no gene assigned.
- rosuvastatin-glucuronide [extracellular space] ⇌ rosuvastatin-glucuronide [periplasm]. rosuvastatin-glucuronide diffusion extracellular to periplasm, no gene assigned.
- proton [periplasm] + rosuvastatin-glucuronide [periplasm] → proton [cytosol] + rosuvastatin-glucuronide [cytosol]. Glucuronate transport in via proton symport rosuvastatin-glucuronide, periplasmatic, no gene assigned.
- rosuvastatin [cytosol] → rosuvastatin [periplasm]. beta-glucuronidase reaction product export rosuvastatin, periplasmatic, no gene assigned.
- rosuvastatin [extracellular space] ⇌ rosuvastatin [periplasm]. rosuvastatin diffusion extracellular to periplasm, no gene assigned.
- R-6-Hydroxywarfarin Glucuronate [extracellular space] ⇌ R-6-Hydroxywarfarin Glucuronate [periplasm]. R-6-Hydroxywarfarin Glucuronate diffusion extracellular to periplasm, no gene assigned.
- R-6-Hydroxywarfarin Glucuronate [periplasm] + proton [periplasm] → R-6-Hydroxywarfarin Glucuronate [cytosol] + proton [cytosol]. Glucuronate transport in via proton symport R-6-Hydroxywarfarin Glucuronate, periplasmatic, no gene assigned.
- R-6-Hydroxywarfarin [cytosol] → R-6-Hydroxywarfarin [periplasm]. beta-glucuronidase reaction product export R-6-Hydroxywarfarin, periplasmatic, no gene assigned.
- R-6-Hydroxywarfarin [extracellular space] ⇌ R-6-Hydroxywarfarin [periplasm]. R-6-Hydroxywarfarin diffusion extracellular to periplasm, no gene assigned.
- R-7-Hydroxy Warfarin Glucuronate [extracellular space] ⇌ R-7-Hydroxy Warfarin Glucuronate [periplasm]. R-7-Hydroxy Warfarin Glucuronate diffusion extracellular to periplasm, no gene assigned.
- R-7-Hydroxy Warfarin Glucuronate [periplasm] + proton [periplasm] → R-7-Hydroxy Warfarin Glucuronate [cytosol] + proton [cytosol]. Glucuronate transport in via proton symport R-7-Hydroxy Warfarin Glucuronate, periplasmatic, no gene assigned.
- R-7-Hydroxywarfarin [cytosol] → R-7-Hydroxywarfarin [periplasm]. beta-glucuronidase reaction product export R-7-Hydroxywarfarin, periplasmatic, no gene assigned.
- R-7-Hydroxywarfarin [extracellular space] ⇌ R-7-Hydroxywarfarin [periplasm]. R-7-Hydroxywarfarin diffusion extracellular to periplasm, no gene assigned.
- R-8-Hydroxywarfarin Glucuronate [extracellular space] ⇌ R-8-Hydroxywarfarin Glucuronate [periplasm]. R-8-Hydroxywarfarin Glucuronate diffusion extracellular to periplasm, no gene assigned.
- R-8-Hydroxywarfarin Glucuronate [periplasm] + proton [periplasm] → R-8-Hydroxywarfarin Glucuronate [cytosol] + proton [cytosol]. Glucuronate transport in via proton symport R-8-Hydroxywarfarin Glucuronate, periplasmatic, no gene assigned.
- R-8-Hydroxywarfarin [cytosol] → R-8-Hydroxywarfarin [periplasm]. beta-glucuronidase reaction product export R-8-Hydroxywarfarin, periplasmatic, no gene assigned.
- R-8-Hydroxywarfarin [extracellular space] ⇌ R-8-Hydroxywarfarin [periplasm]. R-8-Hydroxywarfarin diffusion extracellular to periplasm, no gene assigned.
- Salicin [extracellular space] ⇌ Salicin [periplasm]. Salicin diffusion extracellular to periplasm, no gene assigned.
- Phosphoenolpyruvate [cytosol] + Salicin [periplasm] → Pyruvate [cytosol] + Salicin 6-phosphate [cytosol]. salicin transport via PEP:Pyr PTS, periplasmatic, no gene assigned.
- D-glucitol [extracellular space] ⇌ D-glucitol [periplasm]. D-glucitol diffusion extracellular to periplasm, no gene assigned.
- Phosphoenolpyruvate [cytosol] + D-glucitol [periplasm] → Pyruvate [cytosol] + D-Sorbitol 6-phosphate [cytosol]. D sorbitol transport via PEPPyr PTS, periplasmatic, no gene assigned.
- Sb-611855 (Intermediate Of M3) [cytosol] → Sb-611855 (Intermediate Of M3) [periplasm]. beta-glucuronidase reaction product export Sb-611855 (Intermediate Of M3), periplasmatic, no gene assigned.
- Sb-611855 (Intermediate Of M3) [extracellular space] ⇌ Sb-611855 (Intermediate Of M3) [periplasm]. Sb-611855 (Intermediate Of M3) diffusion extracellular to periplasm, no gene assigned.
- Sb_Y (Intermediate Of M4) [cytosol] → Sb_Y (Intermediate Of M4) [periplasm]. beta-glucuronidase reaction product export Sb_Y (Intermediate Of M4), periplasmatic, no gene assigned.
- Sb_Y (Intermediate Of M4) [extracellular space] ⇌ Sb_Y (Intermediate Of M4) [periplasm]. Sb_Y (Intermediate Of M4) diffusion extracellular to periplasm, no gene assigned.
- SCH 488128 [extracellular space] ⇌ SCH 488128 [periplasm]. SCH 488128 diffusion extracellular to periplasm, no gene assigned.
- proton [periplasm] + SCH 488128 [periplasm] → proton [cytosol] + SCH 488128 [cytosol]. Glucuronate transport in via proton symport SCH 488128, periplasmatic, no gene assigned.

Subsystem: Transport, periplasmatic